33039.0 (lanl/friendlyNets): Folate biosynthesis
Organism: Mediterraneibacter torques
5 reactions and 6 genes.
The model file names no subsystems; reactions are grouped by the subsystem or pathway that their identifiers have in BiGG, VMH, KEGG or MetaCyc, so a group may be only a fragment of its pathway.

1. 2-amino-4-hydroxy-6-hydroxymethyl-7,8-dihydropteridine-diphosphate:4-aminobenzoate 2-amino-4-hydroxydihydropteridine-6-methenyltransferase (rxn02201_c0), EC 2.5.1.15
   ABEE + 2-Amino-4-hydroxy-6-hydroxymethyl-7-8-dihydropteridinediphosphate → PPi + H+ + Dihydropteroate  (cytosol)
   Genes: URW89743.1

2. 2-amino-4-hydroxy-6-hydroxymethyl-7,8-dihydropteridine:4-aminobenzoate 2-amino-4-hydroxydihydropteridine-6-methenyltransferase (rxn02200_c0), EC 2.5.1.15
   6-hydroxymethyl dihydropterin + ABEE ⇌ H2O + Dihydropteroate  (cytosol)
   Genes: URW89743.1

3. 7,8-dihydropteroate:L-glutamate ligase (ADP-forming) (rxn01603_c0), EC 6.3.2.12, 6.3.2.17
   ATP + L-Glutamate + Dihydropteroate → ADP + Phosphate + H+ + Dihydrofolate  (cytosol)
   Genes: (URW89745.1 or URW89746.1 or URW89744.1) and (URW89745.1 or URW89746.1 or URW89744.1)

4. 2-Amino-4-hydroxy-6-(erythro-1,2,3-trihydroxypropyl) dihydropteridine triphosphate phosphohydrolase (alkaline optimum) (rxn03167_c0), EC 3.1.3.1
   7,8-Dihydroneopterin 3'-triphosphate + 3 H2O → Dihydroneopterin + 3 Phosphate + 3 H+  (cytosol)
   Genes: URW88091.1 or URW88092.1

5. Tetrahydrofolate:L-glutamate gamma-ligase (ADP-forming) (rxn00689_c0), EC 6.3.2.17
   ATP + L-Glutamate + Tetrahydrofolate → THF-L-glutamate + ADP + Phosphate + H+  (cytosol)
   Genes: URW89745.1 or URW89746.1 or URW89744.1